Pathway: Pyrimidine metabolism - Staphylococcus aureus 04-02981 (MRSA)
KEGG pathway suy00240
Organism: Staphylococcus aureus 04-02981 (MRSA) (Prokaryotes > Bacteria > Bacilli > Staphylococcus)
Derived from the reference map by orthology, which does not show that the pathway is active here.
Class: Metabolism > Nucleotide metabolism

## Pyrimidine deoxyribonucleotide biosynthesis, UDP => dTTP (module M00938, complete in this genome)
1) UDP => dUDP. dUDP + Thioredoxin disulfide + H2O <=> Thioredoxin + UDP (R02018, EC 1.17.4.1). Catalysed by ribonucleoside-diphosphate reductase alpha chain: nrdE (SA2981_0709); ribonucleoside-diphosphate reductase beta chain: SA2981_0710.
2) dUDP <=> dUTP. ATP + dUDP <=> ADP + dUTP (R02331, EC 2.7.4.6). Catalysed by nucleoside-diphosphate kinase: ndk (SA2981_1425).
3) dUTP => dUMP. dUTP + H2O <=> dUMP + Diphosphate (R02100, EC 3.6.1.23). Catalysed by dUTP diphosphatase: SA2981_0834.
4) dUMP => dTMP. dUMP + 5,10-Methylenetetrahydrofolate <=> Dihydrofolate + dTMP (R02101, EC 2.1.1.45). Catalysed by thymidylate synthase: thyA (SA2981_1381).
5) dTMP => dTDP. ATP + dTMP <=> ADP + dTDP (R02094, EC 2.7.4.9). Catalysed by dTMP kinase: SA2981_0457.
6) dTDP <=> dTTP. ATP + dTDP <=> ADP + dTTP (R02093, EC 2.7.4.6). Catalysed by nucleoside-diphosphate kinase: ndk.

## Pyrimidine ribonucleotide biosynthesis, UMP => UDP/UTP,CDP/CTP (module M00052, complete in this genome)
1) UMP <=> UDP. ATP + UMP <=> ADP + UDP (R00158, EC 2.7.4.22). Catalysed by uridylate kinase: smbA (SA2981_1216).
2) UDP <=> UTP. ATP + UDP <=> ADP + UTP (R00156, EC 2.7.4.6). Catalysed by nucleoside-diphosphate kinase: ndk.
3) UTP => CTP. ATP + UTP + Ammonia <=> ADP + Orthophosphate + CTP (R00571, EC 6.3.4.2). Catalysed by CTP synthase: ctrA (SA2981_2067). Alternatively: ATP + UTP + L-Glutamine + H2O <=> ADP + Orthophosphate + CTP + L-Glutamate (R00573, EC 6.3.4.2). Catalysed by CTP synthase: ctrA.
4) CTP <=> CDP. ATP + CDP <=> ADP + CTP (R00570, EC 2.7.4.6). Catalysed by nucleoside-diphosphate kinase: ndk.

## Deoxyribonucleotide biosynthesis, ADP/GDP/CDP/UDP => dATP/dGTP/dCTP/dUTP (module M00053, complete in this genome)
1) ADP => dADP. dADP + Thioredoxin disulfide + H2O <=> Thioredoxin + ADP (R02017, EC 1.17.4.1). Catalysed by ribonucleoside-diphosphate reductase alpha chain: nrdE; ribonucleoside-diphosphate reductase beta chain: SA2981_0710.
2) dADP => dATP. ATP + dADP <=> ADP + dATP (R01137, EC 2.7.4.6). Catalysed by nucleoside-diphosphate kinase: ndk.
3) New starting compound: GDP => dGDP. dGDP + Thioredoxin disulfide + H2O <=> GDP + Thioredoxin (R02019, EC 1.17.4.1). Catalysed by ribonucleoside-diphosphate reductase alpha chain: nrdE; ribonucleoside-diphosphate reductase beta chain: SA2981_0710.
4) dGDP => dGTP. ATP + dGDP <=> ADP + dGTP (R01857, EC 2.7.4.6). Catalysed by nucleoside-diphosphate kinase: ndk.
5) New starting compound: CDP => dCDP. dCDP + Thioredoxin disulfide + H2O <=> Thioredoxin + CDP (R02024, EC 1.17.4.1). Catalysed by ribonucleoside-diphosphate reductase alpha chain: nrdE; ribonucleoside-diphosphate reductase beta chain: SA2981_0710.
6) dCDP <=> dCTP. ATP + dCDP <=> ADP + dCTP (R02326, EC 2.7.4.6). Catalysed by nucleoside-diphosphate kinase: ndk.
7) New starting compound: UDP => dUDP. Reaction R02018 (nrdE, SA2981_0710), as in step 1 of module M00938.
8) dUDP <=> dUTP. Reaction R02331 (ndk), as in step 2 of module M00938.

## De novo pyrimidine biosynthesis, glutamine (+ PRPP) => UMP (module M00051, partly present)
1) L-Glutamine => Carbamoyl phosphate. 2 ATP + L-Glutamine + HCO3- + H2O <=> 2 ADP + Orthophosphate + L-Glutamate + Carbamoyl phosphate (R00575, EC 6.3.5.5). Catalysed by carbamoyl-phosphate synthase large subunit: pyrAB (SA2981_1161); carbamoyl-phosphate synthase small subunit: pyrAA (SA2981_1160).
2) Carbamoyl phosphate => N-Carbamoyl-L-aspartate. Carbamoyl phosphate + L-Aspartate <=> Orthophosphate + N-Carbamoyl-L-aspartate (R01397, EC 2.1.3.2). Catalysed by aspartate carbamoyltransferase catalytic subunit: pyrB (SA2981_1158).
3) N-Carbamoyl-L-aspartate <=> (S)-Dihydroorotate. (S)-Dihydroorotate + H2O <=> N-Carbamoyl-L-aspartate (R01993, EC 3.5.2.3). Catalysed by dihydroorotase: pyrC (SA2981_1159).
4) (S)-Dihydroorotate <=> Orotate. (S)-Dihydroorotate + Fumarate <=> Orotate + Succinate (R01867, EC 1.3.98.1). Catalysed by dihydroorotate dehydrogenase (fumarate): SA2981_2527.
5) Orotate + 5-Phospho-alpha-D-ribose 1-diphosphate <=> Orotidine 5'-phosphate. Orotidine 5'-phosphate + Diphosphate <=> Orotate + 5-Phospho-alpha-D-ribose 1-diphosphate (R01870, EC 2.4.2.10). Catalysed by orotate phosphoribosyltransferase: pyrE (SA2981_1163).
6) Orotidine 5'-phosphate => UMP. Orotidine 5'-phosphate <=> UMP + CO2 (R00965, EC 4.1.1.23). Catalysed by orotidine-5'-phosphate decarboxylase: pyrF (SA2981_1162).

## Further reactions
* Uracil => UMP. UMP + Diphosphate <=> Uracil + 5-Phospho-alpha-D-ribose 1-diphosphate (R00966, EC 2.4.2.9). Catalysed by uracil phosphoribosyltransferase: upp (SA2981_2052); pyrimidine operon attenuation protein / uracil phosphoribosyltransferase: pyrR (SA2981_1156).
* Uridine => UMP. ATP + Uridine <=> ADP + UMP (R00964, EC 2.7.1.48). Catalysed by uridine kinase: SA2981_1569.
* Uracil <=> Pseudouridine 5'-phosphate. Uracil + D-Ribose 5-phosphate <=> Pseudouridine 5'-phosphate + H2O (R01055, EC 4.2.1.70). Catalysed by pseudouridylate synthase: SA2981_0311.
* Uridine => UMP. UTP + Uridine <=> UDP + UMP (R00967). Catalysed by uridine kinase: SA2981_1569.
* Uridine => UMP. GTP + Uridine <=> GDP + UMP (R00968, EC 2.7.1.48). Catalysed by uridine kinase: SA2981_1569.
* Uridine => UMP. ITP + Uridine <=> IDP + UMP (R00970). Catalysed by uridine kinase: SA2981_1569.
* Uridine <=> Uracil. Uridine + Orthophosphate <=> Uracil + alpha-D-Ribose 1-phosphate (R01876, EC 2.4.2.2). Catalysed by pyrimidine-nucleoside phosphorylase: pdp (SA2981_2076).
* Uridine => UMP. dGTP + Uridine <=> dGDP + UMP (R01880). Catalysed by uridine kinase: SA2981_1569.
* Uridine => UMP. dTTP + Uridine <=> dTDP + UMP (R02097). Catalysed by uridine kinase: SA2981_1569.
* Uridine => UMP. dCTP + Uridine <=> dCDP + UMP (R02327). Catalysed by uridine kinase: SA2981_1569.
* Uridine => UMP. dUTP + Uridine <=> dUDP + UMP (R02332). Catalysed by uridine kinase: SA2981_1569.
* dUMP => dUDP. ATP + dUMP <=> ADP + dUDP (R02098, EC 2.7.4.9). Catalysed by dTMP kinase: SA2981_0457.
* Deoxyuridine => dUMP. ATP + Deoxyuridine <=> ADP + dUMP (R02099, EC 2.7.1.21). Catalysed by thymidine kinase: tdk (SA2981_2059).
* Deoxyuridine <=> Uracil. Deoxyuridine + Orthophosphate <=> Uracil + 2-Deoxy-D-ribose 1-phosphate (R02484, EC 2.4.2.2). Catalysed by pyrimidine-nucleoside phosphorylase: pdp.
* Thymidine => dTMP. ATP + Thymidine <=> ADP + dTMP (R01567, EC 2.7.1.21). Catalysed by thymidine kinase: tdk.
* Thymidine <=> Thymine + 2-Deoxy-D-ribose 1-phosphate. Thymidine + Orthophosphate <=> Thymine + 2-Deoxy-D-ribose 1-phosphate (R01570, EC 2.4.2.2). Catalysed by pyrimidine-nucleoside phosphorylase: pdp.
* UTP => dUTP. UTP + Formate <=> dUTP + CO2 + H2O (R11635, EC 1.1.98.6). Catalysed by ribonucleoside-triphosphate reductase (formate): nrdD (SA2981_2555).
* Cytosine <=> Cytidine. Cytidine + Orthophosphate <=> Cytosine + alpha-D-Ribose 1-phosphate (R02296, EC 2.4.2.2). Catalysed by pyrimidine-nucleoside phosphorylase: pdp.
* Cytidine => CMP. ATP + Cytidine <=> ADP + CMP (R00513, EC 2.7.1.48). Catalysed by uridine kinase: SA2981_1569.
* Cytidine => CMP. UTP + Cytidine <=> UDP + CMP (R00516). Catalysed by uridine kinase: SA2981_1569.
* CMP <=> CDP. ATP + CMP <=> ADP + CDP (R00512, EC 2.7.4.25). Catalysed by CMP/dCMP kinase: cmk (SA2981_1434).
* dCMP => dUMP. dCMP + H2O <=> dUMP + Ammonia (R01663, EC 3.5.4.12). Catalysed by dCMP deaminase: comEB (SA2981_1547).
* Deoxycytidine => dCMP. ATP + Deoxycytidine <=> ADP + dCMP (R01666, EC 2.7.1.74). Catalysed by deoxyadenosine/deoxycytidine kinase: SA2981_0533.
* dCMP <=> dCDP. ATP + dCMP <=> ADP + dCDP (R01665, EC 2.7.4.25). Catalysed by CMP/dCMP kinase: cmk.
* 2'-Deoxy-5-hydroxymethylcytidine-5'-diphosphate => 2'-Deoxy-5-hydroxymethylcytidine-5'-triphosphate. 2'-Deoxy-5-hydroxymethylcytidine-5'-diphosphate + ATP <=> 2'-Deoxy-5-hydroxymethylcytidine-5'-triphosphate + ADP (R00139, EC 2.7.4.6). Catalysed by nucleoside-diphosphate kinase: ndk.
* Deoxycytidine => Deoxyuridine. Deoxycytidine + H2O <=> Deoxyuridine + Ammonia (R02485, EC 3.5.4.5). Catalysed by cytidine deaminase: cdd (SA2981_1526).
* Cytidine => CMP. GTP + Cytidine <=> GDP + CMP (R00517, EC 2.7.1.48). Catalysed by uridine kinase: SA2981_1569.
* Cytidine => CMP. dATP + Cytidine <=> dADP + CMP (R01548). Catalysed by uridine kinase: SA2981_1569.
* Cytidine => Uridine. Cytidine + H2O <=> Uridine + Ammonia (R01878, EC 3.5.4.5). Catalysed by cytidine deaminase: cdd.
* Cytidine => CMP. dGTP + Cytidine <=> dGDP + CMP (R02091). Catalysed by uridine kinase: SA2981_1569.
* Cytidine => CMP. dCTP + Cytidine <=> dCDP + CMP (R02371). Catalysed by uridine kinase: SA2981_1569.
* Cytidine => CMP. dUTP + Cytidine <=> dUDP + CMP (R02372). Catalysed by uridine kinase: SA2981_1569.
* CTP => dCTP. CTP + Formate <=> dCTP + CO2 + H2O (R11636, EC 1.1.98.6). Catalysed by ribonucleoside-triphosphate reductase (formate): nrdD.
* 2',3'-Cyclic UMP => 3'-UMP. 2',3'-Cyclic UMP + H2O <=> 3'-UMP (R03538, EC 3.1.4.16). Catalysed by 2',3'-cyclic-nucleotide 2'-phosphodiesterase / 3'-nucleotidase: SA2981_0146; 2',3'-cyclic-nucleotide 2'-phosphodiesterase: SA2981_1246.
* 3'-UMP => Uridine. 3'-UMP + H2O <=> Uridine + Orthophosphate (R01877, EC 3.1.3.6). Catalysed by 2',3'-cyclic-nucleotide 2'-phosphodiesterase / 3'-nucleotidase: SA2981_0146.
* 2',3'-Cyclic CMP => 3'-CMP. 2',3'-Cyclic CMP + H2O <=> 3'-CMP (R03929, EC 3.1.4.16). Catalysed by 2',3'-cyclic-nucleotide 2'-phosphodiesterase / 3'-nucleotidase: SA2981_0146; 2',3'-cyclic-nucleotide 2'-phosphodiesterase: SA2981_1246.
* 3'-CMP => Cytidine. 3'-CMP + H2O <=> Cytidine + Orthophosphate (R02370, EC 3.1.3.6). Catalysed by 2',3'-cyclic-nucleotide 2'-phosphodiesterase / 3'-nucleotidase: SA2981_0146.

## Modules complete in this genome
* Pyrimidine ribonucleotide biosynthesis, UMP => UDP/UTP,CDP/CTP (M00052)
* Deoxyribonucleotide biosynthesis, ADP/GDP/CDP/UDP => dATP/dGTP/dCTP/dUTP (M00053)
* Pyrimidine deoxyribonucleotide biosynthesis, UDP => dTTP (M00938)
